Reactions with no subsystem in an organism or community that the file does not name (part 1 of 4)
Subsystem of iVnat (biosustain/iVnat), a genome-scale metabolic model of an organism or community that the file does not name. It holds 479 reactions and 492 genes.

1. N-Acyl-L-aspartate amidohydrolase (rxn00390_c0), EC 3.5.1.15
   H2O + N Acyl L aspartate <-> L_Aspartate + Carboxylic_acid  (cytosol_0)
   Genes: PN96_RS17485 or PN96_RS17485_CDS_1

2. aminopeptidase (rxn12637_c0), EC 3.4.13.18
   H2O + gly asp L <-> Glycine + L_Aspartate  (cytosol_0)
   Genes: PN96_RS02295 or PN96_RS00625 or PN96_RS05670 or PN96_RS10295 or (PN96_RS05030 or PN96_RS14890) or PN96_RS10635 or (PN96_RS05030 or PN96_RS14890)

3. Gly-Phe aminopeptidase (rxn12846_c0), EC 3.4.11.2
   H2O + Gly_Phe <-> Glycine + L_Phenylalanine  (cytosol_0)
   Genes: PN96_RS02295 or PN96_RS00625 or PN96_RS05670 or PN96_RS10295 or (PN96_RS14890 or PN96_RS05030) or PN96_RS10635 or (PN96_RS05030 or PN96_RS14890)

4. aminopeptidase (rxn12641_c0), EC 3.4.13.18
   L_alanylglycine + H2O <-> Glycine + L_Alanine  (cytosol_0)
   Genes: PN96_RS02295 or PN96_RS00625 or PN96_RS05670 or PN96_RS10295 or (PN96_RS05030 or PN96_RS14890) or PN96_RS10635 or (PN96_RS05030 or PN96_RS14890)

5. Gly-Try aminopeptidase (rxn12847_c0), EC 3.4.11.2
   H2O + Gly_Tyr <-> Glycine + L_Tyrosine  (cytosol_0)
   Genes: PN96_RS02295 or PN96_RS00625 or PN96_RS05670 or PN96_RS10295 or (PN96_RS14890 or PN96_RS05030) or PN96_RS10635 or (PN96_RS05030 or PN96_RS14890)

6. aminopeptidase (rxn12646_c0), EC 3.4.13.18
   H2O + Gly_Gln <-> Glycine + L_Glutamine  (cytosol_0)
   Genes: PN96_RS02295 or PN96_RS00625 or PN96_RS05670 or PN96_RS10295 or (PN96_RS14890 or PN96_RS05030) or PN96_RS10635 or (PN96_RS05030 or PN96_RS14890)

7. Gly-Cys aminopeptidase (rxn12844_c0), EC 3.4.11.2
   H2O + Gly_Cys <-> Glycine + L_Cysteine  (cytosol_0)
   Genes: PN96_RS02295 or PN96_RS00625 or PN96_RS05670 or PN96_RS10295 or (PN96_RS14890 or PN96_RS05030) or PN96_RS10635 or (PN96_RS14890 or PN96_RS05030)

8. methionyl aminopeptidase (rxn12634_c0)
   H2O + gly glu L <-> Glycine + L_Glutamate  (cytosol_0)
   Genes: PN96_RS02295 or PN96_RS00625 or PN96_RS05670 or PN96_RS10295 or (PN96_RS05030 or PN96_RS14890) or PN96_RS10635 or (PN96_RS14890 or PN96_RS05030)

9. Gly-Leu aminopeptidase (rxn12845_c0), EC 3.4.11.2
   Gly_Leu + H2O <-> L_Leucine + Glycine  (cytosol_0)
   Genes: PN96_RS02295 or PN96_RS00625 or PN96_RS05670 or PN96_RS10295 or (PN96_RS05030 or PN96_RS14890) or PN96_RS10635 or (PN96_RS14890 or PN96_RS05030)

10. N(alpha)-Benzyloxycarbonyl-L-leucine urethanehydrolase (rxn01854_c0), EC 3.5.1.64
   H plus + H2O + Nalpha Benzyloxycarbonyl L leucine <-> CO2 + L_Leucine + Phenylcarbinol  (cytosol_0)
   Genes: PN96_RS06575

11. GramNegativeBiomass auto biomass (bio1)
   0.00309647 Fe2 plus + 0.184355 L_Proline + 0.00309647 Putrescine + 0.0908319 UTP + 0.00309647 Spermidine + 0.00309647 Ca2 plus + 0.00309647 CoA + 0.0792636 L_Histidine + 0.375389 L_Leucine + 0.211073 L_Threonine + 0.200831 L_Asparagine + 0.00309647 Zn2 plus + 0.00309647 Pyridoxal_phosphate + 0.00309647 S Adenosyl L methionine + 0.00309647 fe3 + 0.352233 L_Valine + 0.00309647 2 Demethylmenaquinone 8 + 0.00309647 Mn2 plus + 0.241799 L_Isoleucine + 0.00309647 Ubiquinone_8 + 0.00309647 10_Formyltetrahydrofolate + 0.00309647 TPP + 0.00309647 Riboflavin + 0.0175916 dATP + 0.50987 Glycine + 35.5403 H2O + 0.010648 phosphatidylethanolamine_dioctadecanoyl + 0.00309647 5_Methyltetrahydrofolate + 0.0250106 Bactoprenyl_diphosphate + 0.427934 L_Alanine + 0.00309647 FAD + 0.0144514 dGTP + 0.0144514 dCTP + 0.219088 L_Glutamine + 0.0175916 TTP + 40.1102 ATP + 0.200831 L_Aspartate + 0.00309647 Cl + 0.0250106 core oligosaccharide lipid A + 0.00309647 Menaquinone_8 + 0.010648 Dianteisoheptadecanoylphosphatidylglycerol + 0.010648 Diisoheptadecanoylphosphatidylglycerol + DNA_replication + 0.135407 GTP + 0.179456 L_Serine + 0.0761465 L_Cysteine + 0.00309647 GSH + 0.00309647 Sulfate + 0.00309647 NADP + 0.010648 Anteisoheptadecanoylcardiolipin B subtilis + 0.127801 L_Methionine + 0.010648 Isoheptadecanoylcardiolipin B subtilis + 0.00309647 Cu2 plus + 0.0841036 CTP + 0.010648 Stearoylcardiolipin B subtilis + 0.00309647 Mg + 0.246697 L_Arginine + 0.010648 Dianteisoheptadecanoylphosphatidylethanolamine + 0.010648 Diisoheptadecanoylphosphatidylethanolamine + 0.010648 Phosphatidylglycerol_dioctadecanoyl + 0.0250106 Peptidoglycan polymer n subunits + 0.120677 L_Tyrosine + Protein_biosynthesis + 0.00309647 Heme + 0.285438 L_Lysine + 0.00309647 Tetrahydrofolate + RNA_transcription + 0.00309647 Siroheme + 0.219088 L_Glutamate + 0.00309647 NAD + 0.00309647 Calomide + 0.00309647 Co2 plus + 0.00309647 ACP + 0.0472019 L_Tryptophan + 0.00309647 K plus + 0.154519 L_Phenylalanine -> Biomass + 0.484604 PPi + 0.00309647 Dimethylbenzimidazole + 40 H plus + 0.00309647 apo_ACP + 0.0250106 Peptidoglycan polymer n 1 subunits + 40 ADP + 0.00309647 Cobinamide + 39.9969 Phosphate  (cytosol_0)

12. (S,S)-Butane-2,3-diol:NAD+ oxidoreductase (rxn02632_c0)
   S S 2 3 Butanediol + NAD <-> NADH + S_Acetoin + H plus  (cytosol_0)
   Genes: PN96_RS17945

13. ATP:guanidinoethyyl-methyl-phosphate phosphotransferase (rxn03046_c0), EC 2.7.3.7
   ATP + Guanidinoethyl methyl phosphate <-> H plus + N Phosphoguanidinoethyl methyl phosphate + ADP  (cytosol_0)
   Genes: PN96_RS10775

14. Sulfate adenyltransferase (rxn09240_c0)
   H2O + ATP + GTP + Sulfate <-> PPi + H plus + APS + GDP + Phosphate  (cytosol_0)
   Genes: (PN96_RS12490 or PN96_RS11985) and (PN96_RS11990 or PN96_RS12475)

15. ATP:D-ribose-5-phosphate 1-phosphotransferase (rxn00771_c0), EC 2.7.1.18
   ribose 5 phosphate + H plus + ATP <-> ADP + Ribose 1 5 bisphosphate  (cytosol_0)
   Genes: PN96_RS07840_CDS_1 or PN96_RS07840

16. Lysophospholipase L1 (2-acylglycerophosphoethanolamine, n-C16:1) (periplasm) (rxn08807_c0), EC 3.1.1.5
   1 Acyl sn glycero 3 phosphoethanolamine hexadec 9 enoyl + H2O <-> H plus + Glycerophosphoethanolamine + hexadecenoate  (cytosol_0)
   Genes: PN96_RS14115_CDS_1 or PN96_RS14115

17. 1-tetradecanoyl-sn-glycerol 3-phosphate O-acyltransferase (n-C14:0) (rxn08084_c0), EC 2.3.1.51
   H plus + 1 tetradecanoyl sn glycerol 3 phosphate + Myristoyl_ACP -> 1 2 ditetradecanoyl sn glycerol 3 phosphate + ACP  (cytosol_0)
   Genes: PN96_RS08990 or PN96_RS00560_CDS_1 or PN96_RS00560 or PN96_RS18115

18. CDP-diacylglycerol synthetase (n-C14:0) (rxn08307_c0), EC 2.7.7.41
   1 2 ditetradecanoyl sn glycerol 3 phosphate + CTP <-> PPi + H plus + CDP 1 2 ditetradecanoylglycerol  (cytosol_0)
   Genes: PN96_RS02325

19. isohexadecanoyl-phosphatidate cytidylyltransferase (rxn10225_c0), EC 2.7.7.41
   CTP + 1 2 diisohexadecanoyl sn glycerol 3 phosphate <-> PPi + H plus + CDP 1 2 diisohexadecanoylglycerol  (cytosol_0)
   Genes: PN96_RS02325

20. rxn03463 (rxn03463_c0), EC 2.4.99.8
   CMP N acetylneuraminate + GT1a <-> H plus + CMP + GQ1  (cytosol_0)
   Genes: PN96_RS10215 or PN96_RS10215_CDS_1

21. ATP:N-acetyl-D-glucosamine 1-phosphotransferase (rxn13990_c0), EC 2.7.1.162
   N Acetyl D glucosamine + ATP <-> H plus + ADP + N Acetyl D glucosamine1 phosphate  (cytosol_0)
   Genes: PN96_RS12555_CDS_1 or PN96_RS12555

22. Lysophospholipase L2 (2-acylglycerophosphotidate, n-C12:0) (rxn08817_c0), EC 3.1.1.5
   H2O + 2 dodecanoyl sn glycerol 3 phosphate <-> 2 H plus + ddca + Glycerol 3 phosphate  (cytosol_0)
   Genes: PN96_RS14115_CDS_1 or PN96_RS14115

23. stearyl-ACP:[acyl-carrier-protein] transferase (rxn05459_c0), EC 2.3.1.3
   CoA + H plus + Octodecanoyl_ACP <-> strcoa + ACP  (cytosol_0)
   Genes: PN96_RS03550 or PN96_RS08105

24. stearoyl-1-acylglycerol-3-phosphate O-acyltransferase (rxn10213_c0), EC 2.3.1.51
   H plus + strcoa + 1 octadecanoyl sn glycerol 3 phosphate -> CoA + 1 2 dioctadecanoyl sn glycerol 3 phosphate  (cytosol_0)
   Genes: PN96_RS18115 or PN96_RS00560 or PN96_RS08990 or PN96_RS00560_CDS_1

25. CDP-diacylglycerol synthetase (n-C18:0) (rxn08311_c0), EC 2.7.7.41
   1 2 dioctadecanoyl sn glycerol 3 phosphate + CTP <-> PPi + H plus + CDP 1 2 dioctadecanoylglycerol  (cytosol_0)
   Genes: PN96_RS02325

26. 13-methyl-tetra-decanoyl-ACP:[acyl-carrier-protein] transferase (rxn05453_c0), EC 2.3.1.0
   CoA + 2 H plus + 13 methyl tetra decanoyl ACP <-> fa3coa + ACP  (cytosol_0)
   Genes: PN96_RS08105 or PN96_RS03550

27. isopentadecanoyl-glycerol-3-phosphate O-acyltransferase (rxn10208_c0), EC 2.3.1.15
   fa3coa + Glycerol 3 phosphate -> CoA + 1 isopentadecanoyl sn glycerol 3 phosphate  (cytosol_0)
   Genes: PN96_RS14235 or (PN96_RS11590 and PN96_RS03540)

28. isopentadecanoyl-1-acylglycerol-3-phosphate O-acyltransferase (rxn10217_c0), EC 2.3.1.51
   fa3coa + 1 isopentadecanoyl sn glycerol 3 phosphate -> CoA + H plus + 1 2 diisopentadecanoyl sn glycerol 3 phosphate  (cytosol_0)
   Genes: PN96_RS00560_CDS_1 or PN96_RS08990 or PN96_RS18115 or PN96_RS00560

29. Lysophospholipase L1 (2-acylglycerophosphotidate, n-C12:0) (periplasm) (rxn08796_c0), EC 3.1.1.5
   H2O + 1 dodecanoyl sn glycerol 3 phosphate <-> H plus + ddca + Glycerol 3 phosphate  (cytosol_0)
   Genes: PN96_RS14115_CDS_1 or PN96_RS14115

30. CDP-diacylglycerol synthetase (n-C14:1) (rxn08308_c0), EC 2.7.7.41
   CTP + 1 2 ditetradec 7 enoyl sn glycerol 3 phosphate <-> PPi + H plus + CDP 1 2 ditetradec 7 enoylglycerol  (cytosol_0)
   Genes: PN96_RS02325

31. ATP:branched-chain-fatty-acid 1-phosphotransferase (rxn02812_c0), EC 2.7.2.14
   H plus + Isobutyrate + ATP <-> 2 Methylpropionyl phosphate + ADP  (cytosol_0)
   Genes: PN96_RS05310_CDS_1 or PN96_RS01175_CDS_1 or PN96_RS00275_CDS_1

32. Lysophospholipase L2 (2-acylglycerophosphotidate, n-C18:1) (rxn08823_c0), EC 3.1.1.5
   H2O + 2 octadec 11 enoyl sn glycerol 3 phosphate <-> 2 H plus + octadecenoate + Glycerol 3 phosphate  (cytosol_0)
   Genes: PN96_RS14115 or PN96_RS14115_CDS_1

33. biotin-carboxyl-carrier-protein:carbon-dioxide ligase (ADP-forming) (rxn06672_c0), EC 6.3.4.14
   ATP + H2CO3 + Holo_carboxylase <-> H plus + Carboxybiotin carboxyl carrier protein + ADP + Phosphate  (cytosol_0)
   Genes: (PN96_RS14395 and unknown gene and PN96_RS00055 and PN96_RS14400) or PN96_RS13750_CDS_1

34. NADH dehydrogenase (menaquinone-8 & 0 protons) (rxn08971_c0), EC 1.6.5.3
   NADH + H plus + Menaquinone_8 -> Menaquinol_8 + NAD  (cytosol_0)
   Genes: PN96_RS21870_CDS_1 or PN96_RS08665

35. fumarate reductase (rxn08527_c0), EC 1.3.99.1
   Menaquinol_8 + Fumarate <-> Succinate + Menaquinone_8  (cytosol_0)
   Genes: (PN96_RS09405 or PN96_RS09405_CDS_1 or PN96_RS14585) or (PN96_RS09410 and PN96_RS14575 and (PN96_RS14570 or PN96_RS14570_CDS_1) and PN96_RS09415 and unknown genes or ((PN96_RS09405_CDS_1 or PN96_RS14585 or PN96_RS09405) and (PN96_RS14580 or PN96_RS09400))

36. protoporphyrinogen oxidase (anaerobic) (rxn09180_c0), EC 1.3.3.4
   ProtoporphyrinogenIX + 3 Fumarate <-> 3 Succinate + Protoporphyrin  (cytosol_0)
   Genes: PN96_RS13400

37. fumarate reductase (rxn08528_c0), EC 1.3.99.1
   2 Demethylmenaquinol 8 + Fumarate <-> 2 Demethylmenaquinone 8 + Succinate  (cytosol_0)
   Genes: (PN96_RS09405_CDS_1 or PN96_RS14585 or PN96_RS09405) or (PN96_RS09410 and (PN96_RS14570_CDS_1 or PN96_RS14570) and PN96_RS09415 and PN96_RS14575 and unknown genes or ((PN96_RS14585 or PN96_RS09405_CDS_1 or PN96_RS09405) and (PN96_RS09400 or PN96_RS14580))

38. quinone reductase (rxn08976_c0), EC 1.6.5.2, 1.6.5.3
   NADH + H plus + 2 Demethylmenaquinone 8 -> 2 Demethylmenaquinol 8 + NAD  (cytosol_0)
   Genes: PN96_RS08665 or PN96_RS21870_CDS_1

39. S-adenosylmethione:2-demethylmenaquinone methyltransferase (rxn10094_c0)
   S Adenosyl L methionine + 2 Demethylmenaquinone 8 -> S Adenosyl homocysteine + H plus + Menaquinone_8  (cytosol_0)
   Genes: PN96_RS06955

40. S Adenosyl L methionine myelin basic protein arginine Nw methyltransferase (rxn06771_c0), EC 2.1.1.126
   S Adenosyl L methionine + Myelin basic protein arginine <-> S Adenosyl homocysteine + H plus + Myelin basic protein Nomega methylarginine  (cytosol_0)
   Genes: PN96_RS19260_CDS_1 or PN96_RS00265_CDS_1

41. S-Adenosyl-L-methionine:calmodulin-L-lysine N6-methyltransferase (rxn06570_c0), EC 2.1.1.60
   S Adenosyl L methionine + Calmodulin L lysine <-> Calmodulin N6 methyl L lysine + S Adenosyl homocysteine + H plus  (cytosol_0)
   Genes: PN96_RS04130

42. S Adenosyl L methionine unsaturated phospholipid methyltransferase methenylating (rxn06372_c0), EC 2.1.1.16
   S Adenosyl L methionine + Phospholipid olefinic fatty acid <-> S Adenosyl homocysteine + H plus + Phospholipid methylene fatty acid  (cytosol_0)
   Genes: PN96_RS13050

43. Phosphatidylserine decarboxylase (n-C14:0) (rxn09198_c0), EC 4.1.1.65
   2 H plus + phosphatidylserine_ditetradecanoyl <-> CO2 + phosphatidylethanolamine_ditetradecanoyl  (cytosol_0)
   Genes: PN96_RS14650 or PN96_RS14650_CDS_1

44. Lysophospholipase L2 (2-acylglycerophosphoethanolamine, n-C12:0) (rxn08838_c0), EC 3.1.1.5
   2 Acyl sn glycero 3 phosphoethanolamine dodecanoyl + H2O <-> H plus + Glycerophosphoethanolamine + ddca  (cytosol_0)
   Genes: PN96_RS14115 or PN96_RS14115_CDS_1

45. 2-methylbutanoyl-CoA:[acyl-carrier-protein] transferase (rxn05358_c0), EC 2.3.1.0
   2 Methylbutyryl CoA + ACP <-> CoA + H plus + 2 methylbutyryl ACP  (cytosol_0)
   Genes: PN96_RS03550 or PN96_RS08105

46. 2-methylpropionyl-CoA:[acyl-carrier-protein] transferase (rxn05408_c0), EC 2.3.1.0
   Isobutyryl_CoA + ACP <-> isobutyryl_ACP + CoA + H plus  (cytosol_0)
   Genes: PN96_RS08105 or PN96_RS03550

47. 2-methylpropionyl-ACP:malonyl-[acyl-carrier-protein] C-acyltransferase (decarboxylating) (rxn05409_c0), EC 2.3.1.0
   isobutyryl_ACP + Malonyl acyl carrierprotein -> 4 methyl 3 oxo pentanoyl ACP + CO2 + ACP  (cytosol_0)
   Genes: PN96_RS03565 and (PN96_RS20655 or PN96_RS03545)

48. 4-methyl-3-oxo-pentanoyl-ACP:NADP+ oxidoreductase (rxn05410_c0), EC 1.1.1.0
   4 methyl 3 oxo pentanoyl ACP + H plus + NADPH <-> 4 methyl 3 hydroxy pentanoyl ACP + NADP  (cytosol_0)
   Genes: PN96_RS18520 or PN96_RS22010 or PN96_RS03555 or PN96_RS17995 or PN96_RS20300

49. Acyl carrier protein acetyltransferase (rxn05457_c0)
   CoA + Myristoyl_ACP <-> Myristoyl_CoA + ACP  (cytosol_0)
   Genes: PN96_RS08105 or PN96_RS03550

50. myristoyl-glycerol-3-phosphate O-acyltransferase (rxn10203_c0), EC 2.3.1.15
   Myristoyl_CoA + Glycerol 3 phosphate -> CoA + 1 tetradecanoyl sn glycerol 3 phosphate  (cytosol_0)
   Genes: PN96_RS14235 or (PN96_RS11590 and PN96_RS03540)

51. myristoyl-1-acylglycerol-3-phosphate O-acyltransferase (rxn10212_c0), EC 2.3.1.51
   H plus + Myristoyl_CoA + 1 tetradecanoyl sn glycerol 3 phosphate -> CoA + 1 2 ditetradecanoyl sn glycerol 3 phosphate  (cytosol_0)
   Genes: PN96_RS00560 or PN96_RS18115 or PN96_RS08990 or PN96_RS00560_CDS_1

52. diacylglycerol kinase (n-C14:0) (rxn08295_c0), EC 2.7.1.107
   1 2 Diacyl sn glycerol ditetradecanoyl + ATP <-> 1 2 ditetradecanoyl sn glycerol 3 phosphate + ADP  (cytosol_0)
   Genes: PN96_RS18075_CDS_1 or PN96_RS12560_CDS_1 or PN96_RS12560 or PN96_RS18075

53. Lysophospholipase L1 (2-acylglycerophosphotidate, n-C14:0) (periplasm) (rxn08797_c0), EC 3.1.1.5
   H2O + 1 tetradecanoyl sn glycerol 3 phosphate <-> H plus + Myristic_acid + Glycerol 3 phosphate  (cytosol_0)
   Genes: PN96_RS14115 or PN96_RS14115_CDS_1

54. 2C methyl D erythritol 2 4 cyclodiphosphate dehydratase (rxn05293_c0)
   NADH + 2 C methyl D erythritol2 4 cyclodiphosphate + H plus -> H2O + 1 Hydroxy 2 methyl 2 butenyl 4 diphosphate + NAD  (cytosol_0)
   Genes: PN96_RS10615

55. 13-methyl-3-oxo-tetra-decanoyl-ACP:NADP+ oxidoreductase (rxn05401_c0), EC 1.1.1.0
   H plus + NADPH + 13 methyl 3 oxo tetra decanoyl ACP <-> NADP + 13 methyl 3 hydroxy tetra decanoyl ACP  (cytosol_0)
   Genes: PN96_RS20300 or PN96_RS17995 or PN96_RS22010 or PN96_RS03555 or PN96_RS18520

56. 13-methyl-3-hydroxy-tetra-decanoyl-ACP hydro-lyase (rxn05402_c0), EC 4.2.1.0
   13 methyl 3 hydroxy tetra decanoyl ACP -> H2O + 13 methyl trans tetra dec 2 enoyl ACP  (cytosol_0)
   Genes: unknown gene

57. 13-methyl-trans-tetra-dec-2-enoyl-ACP:NAD+ oxidoreductase (A-specific) (rxn05443_c0), EC 1.3.1.0
   NADH + H plus + 13 methyl trans tetra dec 2 enoyl ACP -> 13 methyl tetra decanoyl ACP + NAD  (cytosol_0)
   Genes: unknown gene

58. 13-methyl-tetra-decanoyl-ACP:malonyl-[acyl-carrier-protein] C-acyltransferase (decarboxylating) (rxn05404_c0), EC 2.3.1.0
   Malonyl acyl carrierprotein + 13 methyl tetra decanoyl ACP -> CO2 + ACP + 15 methyl 3 oxo hexa decanoyl ACP  (cytosol_0)
   Genes: PN96_RS03565 and (PN96_RS03545 or PN96_RS20655)

59. 14-methyl-hexa-decanoyl-ACP:[acyl-carrier-protein] transferase (rxn05452_c0), EC 2.3.1.0
   CoA + 2 H plus + 14 methyl hexa decanoyl ACP <-> fa12coa + ACP  (cytosol_0)
   Genes: PN96_RS03550 or PN96_RS08105

60. anteisoheptadecanoyl-1-acylglycerol-3-phosphate O-acyltransferase (rxn10215_c0), EC 2.3.1.51
   fa12coa + 1 anteisoheptadecanoyl sn glycerol 3 phosphate -> CoA + H plus + 1 2 dianteisoheptadecanoyl sn glycerol 3 phosphate  (cytosol_0)
   Genes: PN96_RS08990 or PN96_RS00560_CDS_1 or PN96_RS00560 or PN96_RS18115

61. rxn03185 (rxn03185_c0), EC 2.4.99.8
   CMP N acetylneuraminate + GD1a <-> H plus + GT1b + CMP  (cytosol_0)
   Genes: PN96_RS10215_CDS_1 or PN96_RS10215

62. Phosphatidylserine decarboxylase (n-C18:0) (rxn09202_c0), EC 4.1.1.65
   2 H plus + phosphatidylserine_dioctadecanoyl <-> CO2 + phosphatidylethanolamine_dioctadecanoyl  (cytosol_0)
   Genes: PN96_RS14650_CDS_1 or PN96_RS14650

63. rxn02687 (rxn02687_c0), EC 1.1.1.379, 1.2.1.-
   R_Mandelate + NAD <-> NADH + H plus + Benzoylformate  (cytosol_0)
   Genes: PN96_RS02955_CDS_1 or PN96_RS03220_CDS_1 or PN96_RS03220 or PN96_RS02955

64. Lysophospholipase L1 (2-acylglycerophosphotidate, n-C18:1) (periplasm) (rxn08802_c0), EC 3.1.1.5
   H2O + 1 octadec 11 enoyl sn glycerol 3 phosphate <-> 2 H plus + octadecenoate + Glycerol 3 phosphate  (cytosol_0)
   Genes: PN96_RS14115 or PN96_RS14115_CDS_1

65. reduced riboflavin NAD plus oxidoreductase (rxn08521_c0), EC 1.5.1.30, 1.5.1.41
   NADH + 2 H plus + Riboflavin <-> Reduced_riboflavin + NAD  (cytosol_0)
   Genes: PN96_RS09240

66. Lysophospholipase L1 (2-acylglycerophosphoethanolamine, n-C18:1) (periplasm) (rxn08809_c0), EC 3.1.1.5
   H2O + L 2 Lysophosphatidylethanolamine <-> H plus + Glycerophosphoethanolamine + octadecenoate  (cytosol_0)
   Genes: PN96_RS14115 or PN96_RS14115_CDS_1

67. 8-methyl-3-oxo-nonanoyl-ACP:NADP+ oxidoreductase (rxn05418_c0), EC 1.1.1.0
   8 methyl 3 oxo nonanoyl ACP + H plus + NADPH <-> 8 methyl 3 hydroxy nonanoyl ACP + NADP  (cytosol_0)
   Genes: PN96_RS18520 or PN96_RS03555 or PN96_RS22010 or PN96_RS17995 or PN96_RS20300

68. NAD kinase (dTTP) (rxn10060_c0), EC 2.7.1.23
   TTP + NAD <-> dTDP + H plus + NADP  (cytosol_0)
   Genes: PN96_RS10395

69. Lysophospholipase L2 (2-acylglycerophosphoethanolamine, n-C16:0) (rxn08841_c0), EC 3.1.1.5
   H2O + 2 Acyl sn glycero 3 phosphoethanolamine n C16 0 <-> Palmitate + H plus + Glycerophosphoethanolamine  (cytosol_0)
   Genes: PN96_RS14115_CDS_1 or PN96_RS14115

70. Lysophospholipase L1 (2-acylglycerophosphotidate, n-C16:0) (periplasm) (rxn08799_c0), EC 3.1.1.5
   H2O + 1 hexadecanoyl sn glycerol 3 phosphate <-> Palmitate + 2 H plus + Glycerol 3 phosphate  (cytosol_0)
   Genes: PN96_RS14115_CDS_1 or PN96_RS14115

71. Lysophospholipase L2 (2-acylglycerophosphotidate, n-C16:0) (rxn08820_c0), EC 3.1.1.5
   H2O + 2 hexadecanoyl sn glycerol 3 phosphate <-> Palmitate + 2 H plus + Glycerol 3 phosphate  (cytosol_0)
   Genes: PN96_RS14115 or PN96_RS14115_CDS_1

72. Lysophospholipase L1 (2-acylglycerophosphoglycerol, n-C16:0) (periplasm) (rxn08813_c0), EC 3.1.1.5
   1 Acyl sn glycero 3 phosphoglycerol hexadecanoyl + H2O <-> Palmitate + H plus + Glycerophosphoglycerol  (cytosol_0)
   Genes: PN96_RS14115_CDS_1 or PN96_RS14115

73. Lysophospholipase L2 (2-acylglycerophosphoglycerol, n-C16:0) (rxn08848_c0), EC 3.1.1.5
   2 Acyl sn glycero 3 phosphoglycerol hexadecanoyl + H2O <-> Palmitate + H plus + Glycerophosphoglycerol  (cytosol_0)
   Genes: PN96_RS14115_CDS_1 or PN96_RS14115

74. Lysophospholipase L1 (2-acylglycerophosphoethanolamine, n-C16:0) (periplasm) (rxn08806_c0), EC 3.1.1.5
   H2O + 1 Acyl sn glycero 3 phosphoethanolamine hexadecanoyl <-> Palmitate + H plus + Glycerophosphoethanolamine  (cytosol_0)
   Genes: PN96_RS14115_CDS_1 or PN96_RS14115

75. 3-Hydroxyoctodecanoyl-ACP:NADP+ oxidoreductase (rxn05461_c0), EC 1.1.1.0
   3 Oxooctodecanoyl ACP + H plus + NADPH <-> 3 Hydroxyoctodecanoyl ACP + NADP  (cytosol_0)
   Genes: PN96_RS20300 or PN96_RS17995 or PN96_RS22010 or PN96_RS03555 or PN96_RS18520

76. 1-tetradecanoyl-sn-glycerol 3-phosphate O-acyltransferase (n-C12:0) (rxn08083_c0), EC 2.3.1.51
   H plus + 1 dodecanoyl sn glycerol 3 phosphate + Dodecanoyl_ACP -> 1 2 didodecanoyl sn glycerol 3 phosphate + ACP  (cytosol_0)
   Genes: PN96_RS00560 or PN96_RS18115 or PN96_RS08990 or PN96_RS00560_CDS_1

77. CDP-diacylglycerol synthetase (n-C12:0) (rxn08306_c0), EC 2.7.7.41
   CTP + 1 2 didodecanoyl sn glycerol 3 phosphate <-> PPi + H plus + CDP 1 2 didodecanoylglycerol  (cytosol_0)
   Genes: PN96_RS02325

78. isotetradecanoyl-phosphatidate cytidylyltransferase (rxn10222_c0), EC 2.7.7.41
   CTP + 1 2 diisotetradecanoyl sn glycerol 3 phosphate <-> PPi + H plus + CDP 1 2 diisotetradecanoylglycerol  (cytosol_0)
   Genes: PN96_RS02325

79. Lysophospholipase L1 (2-acylglycerophosphoglycerol, n-C16:1) (periplasm) (rxn08814_c0), EC 3.1.1.5
   1 Acyl sn glycero 3 phosphoglycerol hexadec 9 enoyl + H2O <-> H plus + Glycerophosphoglycerol + hexadecenoate  (cytosol_0)
   Genes: PN96_RS14115_CDS_1 or PN96_RS14115

80. Lysophospholipase L2 (2-acylglycerophosphoglycerol, n-C12:0) (rxn08845_c0), EC 3.1.1.5
   2 Acyl sn glycero 3 phosphoglycerol dodecanoyl + H2O <-> H plus + ddca + Glycerophosphoglycerol  (cytosol_0)
   Genes: PN96_RS14115_CDS_1 or PN96_RS14115

81. (1-Hydroxycyclohexan-1-yl)acetyl-CoA cyclohexanone-lyase (rxn01599_c0), EC 4.1.3.35
   1 Hydroxycyclohexan 1 ylacetyl CoA <-> H plus + Acetyl_CoA + Cyclohexanone  (cytosol_0)
   Genes: PN96_RS06340 or PN96_RS06340_CDS_1

82. glycerol-3-phosphate acyltransferase (C18:0) (rxn08551_c0), EC 2.3.1.15
   Octadecanoyl_ACP + H plus + Glycerol 3 phosphate -> 1 octadecanoyl sn glycerol 3 phosphate + ACP  (cytosol_0)
   Genes: PN96_RS14235 or (PN96_RS11590 and PN96_RS03540)

83. Lysophospholipase L1 (2-acylglycerophosphotidate, n-C18:0) (periplasm) (rxn08801_c0), EC 3.1.1.5
   H2O + 1 octadecanoyl sn glycerol 3 phosphate <-> H plus + ocdca + Glycerol 3 phosphate  (cytosol_0)
   Genes: PN96_RS14115_CDS_1 or PN96_RS14115

84. Biuret amidohydrolase (rxn03848_c0), EC 3.5.1.84
   Biuret + H plus + H2O <-> Urea + CO2 + NH3  (cytosol_0)
   Genes: PN96_RS13725_CDS_1 or PN96_RS13725

85. Lysophospholipase L2 (2-acylglycerophosphotidate, n-C18:0) (rxn08822_c0), EC 3.1.1.5
   H2O + 2 octadecanoyl sn glycerol 3 phosphate <-> 2 H plus + ocdca + Glycerol 3 phosphate  (cytosol_0)
   Genes: PN96_RS14115 or PN96_RS14115_CDS_1

86. 10-methyl-3-oxo-undecanoyl-ACP:NADP+ oxidoreductase (rxn05422_c0), EC 1.1.1.0
   H plus + NADPH + 10 methyl 3 oxo undecanoyl ACP <-> NADP + 10 methyl 3 hydroxy undecanoyl ACP  (cytosol_0)
   Genes: PN96_RS20300 or PN96_RS17995 or PN96_RS03555 or PN96_RS22010 or PN96_RS18520

87. 4-amino-5-hydroxymethyl-2-methylpyrimidine synthetase (rxn09997_c0)
   H2O + AIR <-> H plus + Glycolaldehyde + 0.5 O2 + Toxopyrimidine + Phosphate  (cytosol_0)
   Genes: PN96_RS13840

88. N-Acyl-L-amino-acid amidohydrolase (rxn05953_c0), EC 3.5.1.14
   H2O + N Acyl L amino acid <-> H plus + L Amino acid + Carboxylic_acid  (cytosol_0)
   Genes: PN96_RS02545_CDS_1

89. Lysophospholipase L2 (2-acylglycerophosphoethanolamine, n-C18:1) (rxn08844_c0), EC 3.1.1.5
   2 Acyl sn glycero 3 phosphoethanolamine octadec 11 enoyl + H2O <-> H plus + Glycerophosphoethanolamine + octadecenoate  (cytosol_0)
   Genes: PN96_RS14115_CDS_1 or PN96_RS14115

90. 5-methyl-3-oxo-hexanoyl-ACP:NADP+ oxidoreductase (rxn05385_c0), EC 1.1.1.0
   5 methyl 3 oxo hexanoyl ACP + H plus + NADPH <-> 5 methyl 3 hydroxy hexanoyl ACP + NADP  (cytosol_0)
   Genes: PN96_RS18520 or PN96_RS22010 or PN96_RS03555 or PN96_RS17995 or PN96_RS20300

91. 5-methyl-3-hydroxy-hexanoyl-ACP hydro-lyase (rxn05386_c0), EC 4.2.1.0
   5 methyl 3 hydroxy hexanoyl ACP -> H2O + 5 methyl trans hex 2 enoyl ACP  (cytosol_0)
   Genes: unknown gene

92. 5-methyl-trans-hex-2-enoyl-ACP:NAD+ oxidoreductase (A-specific) (rxn05439_c0), EC 1.3.1.0
   NADH + H plus + 5 methyl trans hex 2 enoyl ACP -> 5 methyl hexanoyl ACP + NAD  (cytosol_0)
   Genes: unknown gene

93. 5-methyl-hexanoyl-ACP:malonyl-[acyl-carrier-protein] C-acyltransferase (decarboxylating) (rxn05388_c0), EC 2.3.1.0
   Malonyl acyl carrierprotein + 5 methyl hexanoyl ACP -> 7 methyl 3 oxo octanoyl ACP + CO2 + ACP  (cytosol_0)
   Genes: (PN96_RS03545 or PN96_RS20655) and PN96_RS03565

94. 7-methyl-3-oxo-octanoyl-ACP:NADP+ oxidoreductase (rxn05389_c0), EC 1.1.1.0
   7 methyl 3 oxo octanoyl ACP + H plus + NADPH <-> 7 methyl 3 hydroxy octanoyl ACP + NADP  (cytosol_0)
   Genes: PN96_RS18520 or PN96_RS22010 or PN96_RS03555 or PN96_RS17995 or PN96_RS20300

95. 7-methyl-3-hydroxy-octanoyl-ACP hydro-lyase (rxn05390_c0), EC 4.2.1.0
   7 methyl 3 hydroxy octanoyl ACP -> H2O + 7 methyl trans oct 2 enoyl ACP  (cytosol_0)
   Genes: unknown gene

96. 7-methyl-trans-oct-2-enoyl-ACP:NADP+ oxidoreductase (A-specific) (rxn05391_c0), EC 1.3.1.0
   H plus + NADPH + 7 methyl trans oct 2 enoyl ACP -> NADP + 7 methyl octanoyl ACP  (cytosol_0)
   Genes: unknown gene

97. 7-methyl-octanoyl-ACP:malonyl-[acyl-carrier-protein] C-acyltransferase (decarboxylating) (rxn05392_c0), EC 2.3.1.0
   Malonyl acyl carrierprotein + 7 methyl octanoyl ACP -> 9 methyl 3 oxo decanoyl ACP + CO2 + ACP  (cytosol_0)
   Genes: PN96_RS03565 and (PN96_RS03545 or PN96_RS20655)

98. 9-methyl-3-oxo-decanoyl-ACP:NADP+ oxidoreductase (rxn05393_c0), EC 1.1.1.0
   9 methyl 3 oxo decanoyl ACP + H plus + NADPH <-> 9 methyl 3 hydroxy decanoyl ACP + NADP  (cytosol_0)
   Genes: PN96_RS20300 or PN96_RS17995 or PN96_RS22010 or PN96_RS03555 or PN96_RS18520

99. 9-methyl-3-hydroxy-decanoyl-ACP hydro-lyase (rxn05394_c0), EC 4.2.1.0
   9 methyl 3 hydroxy decanoyl ACP -> H2O + 9 methyl trans dec 2 enoyl ACP  (cytosol_0)
   Genes: unknown gene

100. 9-methyl-trans-dec-2-enoyl-ACP:NAD+ oxidoreductase (A-specific) (rxn05441_c0), EC 1.3.1.0
   NADH + H plus + 9 methyl trans dec 2 enoyl ACP -> 9 methyl decanoyl ACP + NAD  (cytosol_0)
   Genes: unknown gene

101. 9-methyl-decanoyl-ACP:malonyl-[acyl-carrier-protein] C-acyltransferase (decarboxylating) (rxn05396_c0), EC 2.3.1.0
   Malonyl acyl carrierprotein + 9 methyl decanoyl ACP -> CO2 + ACP + 11 methyl 3 oxo dodecanoyl ACP  (cytosol_0)
   Genes: (PN96_RS03545 or PN96_RS20655) and PN96_RS03565

102. 12-methyl-tetra-decanoyl-ACP:[acyl-carrier-protein] transferase (rxn05451_c0), EC 2.3.1.0
   CoA + 2 H plus + 12 methyl tetra decanoyl ACP <-> fa4coa + ACP  (cytosol_0)
   Genes: PN96_RS08105 or PN96_RS03550

103. anteisopentadecanoyl-glycerol-3-phosphate O-acyltransferase (rxn10209_c0), EC 2.3.1.15
   fa4coa + Glycerol 3 phosphate -> CoA + 1 anteisopentadecanoyl sn glycerol 3 phosphate  (cytosol_0)
   Genes: PN96_RS14235 or (PN96_RS11590 and PN96_RS03540)

104. anteisopentadecanoyl-1-acylglycerol-3-phosphate O-acyltransferase (rxn10218_c0), EC 2.3.1.51
   fa4coa + 1 anteisopentadecanoyl sn glycerol 3 phosphate -> CoA + H plus + 1 2 dianteisopentadecanoyl sn glycerol 3 phosphate  (cytosol_0)
   Genes: PN96_RS00560 or PN96_RS18115 or PN96_RS08990 or PN96_RS00560_CDS_1

105. 5alpha cholestan 3 one NADP plus delta4 oxidoreductase (rxn01901_c0), EC 1.3.1.22
   5alpha Cholestan 3 one + NADP <-> H plus + NADPH + Cholestenone  (cytosol_0)
   Genes: PN96_RS18615_CDS_1

106. Lysophospholipase L2 (2-acylglycerophosphoethanolamine, n-C14:0) (rxn08839_c0), EC 3.1.1.5
   H2O + 2 Acyl sn glycero 3 phosphoethanolamine tetradecanoyl <-> H plus + Myristic_acid + Glycerophosphoethanolamine  (cytosol_0)
   Genes: PN96_RS14115 or PN96_RS14115_CDS_1

107. guanylate kinase (GMP:dATP) (rxn09562_c0)
   GMP + H plus + dATP <-> GDP + dADP  (cytosol_0)
   Genes: PN96_RS12730 or PN96_RS12730_CDS_1

108. rxn03282 (rxn03282_c0), EC 1.1.1.1
   5beta Cholestane 3alpha 7alpha 26 triol + NAD <-> NADH + 3alpha 7alpha Dihydroxy 5beta cholestan 26 al + H plus  (cytosol_0)
   Genes: PN96_RS03235 or PN96_RS22825 or PN96_RS07500_CDS_1 or PN96_RS22700_CDS_1 or PN96_RS04850 or PN96_RS22700 or PN96_RS22450 or PN96_RS17945_CDS_1 or PN96_RS04800 or PN96_RS04850_CDS_1

109. isohexadecanoyl-phosphatidylserine decarboxylase (rxn10237_c0), EC 4.1.1.65
   Diisohexadecanoylphosphatidylserine + 2 H plus <-> CO2 + Diisohexadecanoylphosphatidylethanolamine  (cytosol_0)
   Genes: PN96_RS14650_CDS_1 or PN96_RS14650

110. acyl-CoA dehydrogenase (octanoyl-CoA) (rxn10011_c0)
   NADH + H plus + 2E Octenoyl CoA -> Octanoyl_CoA + NAD  (cytosol_0)
   Genes: PN96_RS07520

111. Lysophospholipase L2 (2-acylglycerophosphoethanolamine, n-C18:0) (rxn08843_c0), EC 3.1.1.5
   H2O + 2 Acyl sn glycero 3 phosphoethanolamine n C18 0 <-> H plus + ocdca + Glycerophosphoethanolamine  (cytosol_0)
   Genes: PN96_RS14115_CDS_1 or PN96_RS14115

112. rxn11732 (rxn11732_c0), EC 1.1.1.95
   2_Hydroxyglutarate + NAD <-> NADH + H plus + 2_Oxoglutarate  (cytosol_0)
   Genes: PN96_RS00950_CDS_1

113. ADP:D-fructose-6-phosphate 1-phosphotransferase (rxn04043_c0), EC 2.7.1.146
   D fructose 6 phosphate + ADP <-> AMP + 2 H plus + D fructose 1 6 bisphosphate  (cytosol_0)
   Genes: PN96_RS19970 or PN96_RS19970_CDS_1

114. (S)-alpha-hydroxyglutarate dehydrogenase (rxn10432_c0), EC 1.1.1.399, 1.1.1.95
   NAD + S 2 Hydroxyglutarate <-> NADH + H plus + 2_Oxoglutarate  (cytosol_0)
   Genes: PN96_RS00950_CDS_1